EMBL GEMs Facklamia languida CCUG 37842: Membrane Lipid Metabolism
Organism: Facklamia languida CCUG 37842
31 reactions and 3 genes.
The model file names no subsystems; reactions are grouped by the subsystem or pathway that their identifiers have in BiGG, VMH, KEGG or MetaCyc, so a group may be only a fragment of its pathway.

- 3-Oxododecanoyl-CoA + CoA → Acetyl-CoA + Decanoyl-CoA (n-C10:0CoA) in the cytosol. Acetyl-CoA C-acyltransferase (decanoyl-CoA) (r) (EC 2.3.1.9), encoded by WP_006308702.1.
- 2 Acetyl-CoA ⇌ Acetoacetyl-CoA + CoA in the cytosol. Acetyl-CoA C-acetyltransferase (EC 2.3.1.9), encoded by WP_006308702.1.
- Acetyl-CoA + Butanoyl-CoA ⇌ 3-Oxohexanoyl-CoA + CoA in the cytosol. Acetyl-CoA C-acyltransferase (butanoyl-CoA) (r) (EC 2.3.1.9), encoded by WP_006308702.1.
- Acetyl-CoA + Hexanoyl-CoA (n-C6:0CoA) ⇌ 3-Oxooctanoyl-CoA + CoA in the cytosol. Acetyl-CoA C-acyltransferase (hexanoyl-CoA) (r) (EC 2.3.1.9), encoded by WP_006308702.1.
- Acetyl-CoA + Octanoyl-CoA (n-C8:0CoA) ⇌ 3-Oxodecanoyl-CoA + CoA in the cytosol. Acetyl-CoA C-acyltransferase (octanoyl-CoA) (r) (EC 2.3.1.9), encoded by WP_006308702.1.
- Acetyl-CoA + Dodecanoyl-CoA (n-C12:0CoA) ⇌ 3-Oxotetradecanoyl-CoA + CoA in the cytosol. Acetyl-CoA C-acyltransferase (dodecanoyl-CoA) (r) (EC 2.3.1.9), encoded by WP_006308702.1.
- Acetyl-CoA + Tetradecanoyl-CoA (n-C14:0CoA) ⇌ 3-Oxohexadecanoyl-CoA + CoA in the cytosol. Acetyl-CoA C-acyltransferase (tetradecanoyl-CoA) (r) (EC 2.3.1.9), encoded by WP_006308702.1.
- 3-Oxooctadecanoyl-CoA + CoA ⇌ Acetyl-CoA + Palmitoyl-CoA (n-C16:0CoA) in the cytosol. Acetyl-CoA acyltransferase (hexadecanoyl-CoA), (r), encoded by WP_006308702.1.
- Acetyl-CoA + ATP + Bicarbonate → ADP + H+ + Malonyl-CoA + Phosphate in the cytosol. Acetyl-CoA carboxylase (EC 6.4.1.2), no gene assigned.
- Acyl carrier protein + Malonyl-CoA ⇌ CoA + Malonyl-[acyl-carrier protein] in the cytosol. Malonyl-CoA-ACP transacylase (EC 2.3.1.86), no gene assigned.
- FAD + Palmitoyl-CoA (n-C16:0CoA) ⇌ FADH2 + Trans-Hexadec-2-enoyl-CoA in the cytosol. Acyl-CoA dehydrogenase (hexadecanoyl-CoA) (EC 1.3.99.3), encoded by WP_006307866.1.
- Hexadecenoyl-CoA (n-C16:1CoA) ⇌ Trans-Hexadec-2-enoyl-CoA in the cytosol. 3-cis-2-trans-enoyl-CoA isomerase (EC 5.3.3.8), no gene assigned.
- (S)-3-Hydroxyhexadecanoyl-CoA ⇌ H2O + Trans-Hexadec-2-enoyl-CoA in the cytosol. 3-hydroxyacyl-CoA dehydratase (3-hydroxyhexadecanoyl-CoA) (EC 4.2.1.74), no gene assigned.
- Decanoyl-CoA (n-C10:0CoA) + FAD ⇌ Trans-Dec-2-enoyl-CoA + FADH2 in the cytosol. Acyl-CoA dehydrogenase (decanoyl-CoA) (EC 1.3.99.3), encoded by WP_006307866.1.
- (S)-3-Hydroxydecanoyl-CoA ⇌ Trans-Dec-2-enoyl-CoA + H2O in the cytosol. 3-hydroxyacyl-CoA dehydratase (3-hydroxydecanoyl-CoA) (EC 4.2.1.74), no gene assigned.
- Butanoyl-CoA + FAD ⇌ Crotonoyl-CoA + FADH2 in the cytosol. Acyl-CoA dehydrogenase (butanoyl-CoA) (EC 1.3.99.3), encoded by WP_006307866.1 or WP_006309162.1.
- FAD + Hexanoyl-CoA (n-C6:0CoA) ⇌ FADH2 + Trans-Hex-2-enoyl-CoA in the cytosol. Acyl-CoA dehydrogenase (hexanoyl-CoA) (EC 1.3.99.3), encoded by WP_006307866.1 or WP_006309162.1.
- FAD + Octanoyl-CoA (n-C8:0CoA) ⇌ FADH2 + Trans-Oct-2-enoyl-CoA in the cytosol. Acyl-CoA dehydrogenase (octanoyl-CoA) (EC 1.3.99.3), encoded by WP_006307866.1.
- (S)-3-Hydroxyoctanoyl-CoA ⇌ H2O + Trans-Oct-2-enoyl-CoA in the cytosol. 3-hydroxyacyl-CoA dehydratase (3-hydroxyoctanoyl-CoA) (EC 4.2.1.74), no gene assigned.
- FAD + Tetradecanoyl-CoA (n-C14:0CoA) ⇌ FADH2 + Trans-Tetradec-2-enoyl-CoA in the cytosol. Acyl-CoA dehydrogenase (tetradecanoyl-CoA) (EC 1.3.99.3), encoded by WP_006307866.1.
- Tetradecenoyl-CoA (n-C14:1CoA) ⇌ Trans-Tetradec-2-enoyl-CoA in the cytosol. 3-cis-2-trans-enoyl-CoA isomerase (EC 5.3.3.8), no gene assigned.
- (S)-3-Hydroxytetradecanoyl-CoA ⇌ H2O + Trans-Tetradec-2-enoyl-CoA in the cytosol. 3-hydroxyacyl-CoA dehydratase (3-hydroxytetradecanoyl-CoA) (EC 4.2.1.74), no gene assigned.
- FAD + Stearoyl-CoA (n-C18:0CoA) ⇌ FADH2 + Trans-Octadec-2-enoyl-CoA in the cytosol. Acyl-CoA dehydrogenase (octadecanoyl-CoA), encoded by WP_006307866.1.
- Octadecenoyl-CoA (n-C18:1CoA) ⇌ Trans-Octadec-2-enoyl-CoA in the cytosol. 3-cis-2-trans-enoyl-CoA isomerase (EC 5.3.3.8), no gene assigned.
- (S)-3-Hydroxyoctadecanoyl-CoA ⇌ H2O + Trans-Octadec-2-enoyl-CoA in the cytosol. 3-hydroxyacyl-CoA dehydratase (3-hydroxyoctadecanoyl-CoA) (EC 4.2.1.134), no gene assigned.
- (S)-3-Hydroxyoctanoyl-CoA + NAD+ → 3-Oxooctanoyl-CoA + H+ + NADH in the cytosol. 3-hydroxyacyl-CoA dehydrogenase (3-oxooctanoyl-CoA) (EC 1.1.1.35), no gene assigned.
- (S)-3-Hydroxydecanoyl-CoA + NAD+ → 3-Oxodecanoyl-CoA + H+ + NADH in the cytosol. 3-hydroxyacyl-CoA dehydrogenase (3-oxodecanoyl-CoA) (EC 1.1.1.35), no gene assigned.
- 3-Oxododecanoyl-CoA + H+ + NADH ⇌ (S)-3-Hydroxydodecanoyl-CoA + NAD+ in the cytosol. 3-hydroxyacyl-CoA dehydrogenase (3-oxododecanoyl-CoA) (EC 1.1.1.35), no gene assigned.
- (S)-3-Hydroxytetradecanoyl-CoA + NAD+ → 3-Oxotetradecanoyl-CoA + H+ + NADH in the cytosol. 3-hydroxyacyl-CoA dehydrogenase (3-oxotetradecanoyl-CoA) (EC 1.1.1.35), no gene assigned.
- (S)-3-Hydroxyhexadecanoyl-CoA + NAD+ → 3-Oxohexadecanoyl-CoA + H+ + NADH in the cytosol. 3-hydroxyacyl-CoA dehydrogenase (3-oxohexadecanoyl-CoA) (EC 1.1.1.35), no gene assigned.
- (S)-3-Hydroxyoctadecanoyl-CoA + NAD+ → 3-Oxooctadecanoyl-CoA + H+ + NADH in the cytosol. 3-hydroxyacyl-CoA dehydrogenase (3-oxooctadecanoyl-CoA) (EC 1.1.1.35), no gene assigned.